Pathway: Peroxisome - Helicobacter pylori oki673
KEGG pathway hpyg04146
Organism: Helicobacter pylori oki673 (Prokaryotes > Bacteria > Campylobacterota > Helicobacter)
Genes are placed on KEGG's reference pathway by orthology. The organism may not use every step.
Only part of this genome's gene assignments is listed here.
Class: Cellular Processes > Transport and catabolism

Peroxisomes are essential organelles that play a key role in redox signalling and lipid homeostasis. They contribute to many crucial metabolic processes such as fatty acid oxidation, biosynthesis of ether lipids and free radical detoxification. The biogenesis of peroxisomes starts with the early peroxins PEX3, PEX16 and PEX19 and proceeds via several steps. The import of membrane proteins into peroxisomes needs PEX19 for recognition, targeting and insertion via docking at PEX3. Matrix proteins in the cytosol are recognized by peroxisomal targeting signals (PTS) and transported to the docking complex at the peroxisomal membrane. Peroxisomes' deficiencies lead to severe and often fatal inherited peroxisomal disorders (PD). PDs are usually classified in two groups. The first group is disorders of peroxisome biogenesis which include Zellweger syndrome, and the second group is single peroxisomal enzyme deficiencies.

Genes:
* HPOKI673_07885: isocitrate dehydrogenase [K00031; EC 1.1.1.42]
* HPOKI673_02610: catalase [K03781; EC 1.11.1.6]
* HPOKI673_04445: catalase [K03781; EC 1.11.1.6]
* HPOKI673_05280: superoxide dismutase [K04564; EC 1.15.1.1]
